Lysine biosynthesis in Bacteroides graminisolvens DSM 19988 JCM 15093
Subsystem of EMBL GEMs Bacteroides graminisolvens DSM 19988 JCM 15093, a genome-scale metabolic model of Bacteroides graminisolvens DSM 19988 JCM 15093. It holds 4 reactions and 3 genes.
The model file names no subsystems; reactions are grouped by the subsystem or pathway that their identifiers have in BiGG, VMH, KEGG or MetaCyc, so a group may be only a fragment of its pathway.

1. Dihydrodipicolinate reductase (NADH) reversible (DHDPRx_r), EC 1.3.1.26
   2,3-Dihydrodipicolinate + H+ + NADH ⇌ NAD+ + 2,3,4,5-Tetrahydrodipicolinate  (cytosol)
   Genes: WP_024995447.1

2. L-2,3,4,5-tetrahydrodipicolinate N2-acetyltransferase (THPAT), EC 2.3.1.89
   Acetyl-CoA + H2O + 2,3,4,5-Tetrahydrodipicolinate → CoA + N-Acetyl-L-2-amino-6-oxopimelate  (cytosol)
   Genes: WP_024995630.1

3. E N-acetyl-L,L-diaminopimelate aminotransferase (ADAPAT), EC 2.6.1.-
   L-Glutamate + N-Acetyl-L-2-amino-6-oxopimelate ⇌ 2-Oxoglutarate + N6-Acetyl-LL-2,6-diaminoheptanedioate  (cytosol)
   Genes: WP_024995351.1

4. N-acetyl-L,L-diaminopimelate deacetylase (DAPDA), EC 3.5.1.47
   H2O + N6-Acetyl-LL-2,6-diaminoheptanedioate ⇌ LL-2,6-Diaminoheptanedioate + Acetate  (cytosol)